# Biosynthesis of nucleotide sugars - Helicobacter pylori Shi417
KEGG pathway hhr01250
Organism: Helicobacter pylori Shi417 (Prokaryotes > Bacteria > Campylobacterota > Helicobacter)
Derived from the reference map by orthology, which does not show that the pathway is active here.
Class: Pathway map

UDP-MurNAc biosynthesis, Fru-6P => UDP-MurNAc (module M00995, complete in this genome):
(1) D-Fructose 6-phosphate => D-Glucosamine 6-phosphate. L-Glutamine + D-Fructose 6-phosphate <=> L-Glutamate + D-Glucosamine 6-phosphate (R00768, EC 2.6.1.16). Catalysed by glutamine---fructose-6-phosphate transaminase (isomerizing): HPSH417_07455.
(2) D-Glucosamine 6-phosphate => alpha-D-Glucosamine 1-phosphate. alpha-D-Glucosamine 1-phosphate <=> D-Glucosamine 6-phosphate (R02060, EC 5.4.2.10). Catalysed by phosphoglucosamine mutase: glmM (HPSH417_00355).
(3) alpha-D-Glucosamine 1-phosphate => N-Acetyl-alpha-D-glucosamine 1-phosphate. Acetyl-CoA + alpha-D-Glucosamine 1-phosphate <=> CoA + N-Acetyl-alpha-D-glucosamine 1-phosphate (R05332, EC 2.3.1.157). Catalysed by bifunctional UDP-N-acetylglucosamine pyrophosphorylase / glucosamine-1-phosphate N-acetyltransferase: glmU (HPSH417_03280).
(4) N-Acetyl-alpha-D-glucosamine 1-phosphate => UDP-N-acetyl-alpha-D-glucosamine. UTP + N-Acetyl-alpha-D-glucosamine 1-phosphate <=> Diphosphate + UDP-N-acetyl-alpha-D-glucosamine (R00416, EC 2.7.7.23). Catalysed by bifunctional UDP-N-acetylglucosamine pyrophosphorylase / glucosamine-1-phosphate N-acetyltransferase: glmU.
(5) UDP-N-acetyl-alpha-D-glucosamine => UDP-N-acetyl-3-(1-carboxyvinyl)-D-glucosamine. Phosphoenolpyruvate + UDP-N-acetyl-alpha-D-glucosamine <=> UDP-N-acetyl-3-(1-carboxyvinyl)-D-glucosamine + Orthophosphate (R00660, EC 2.5.1.7). Catalysed by UDP-N-acetylglucosamine 1-carboxyvinyltransferase: HPSH417_03135.
(6) UDP-N-acetyl-3-(1-carboxyvinyl)-D-glucosamine => UDP-N-acetylmuramate. UDP-N-acetylmuramate + NAD+ <=> UDP-N-acetyl-3-(1-carboxyvinyl)-D-glucosamine + NADH + H+ (R03191, EC 1.3.1.98). Catalysed by UDP-N-acetylmuramate dehydrogenase: murB (HPSH417_06885). Alternatively: UDP-N-acetylmuramate + NADP+ <=> UDP-N-acetyl-3-(1-carboxyvinyl)-D-glucosamine + NADPH + H+ (R03192, EC 1.3.1.98). Catalysed by UDP-N-acetylmuramate dehydrogenase: murB.

CMP-Pse5Ac7Ac biosynthesis, UDP-GlcNAc => CMP-Pse5Ac7Ac (module M01007, complete in this genome):
(1) UDP-N-acetyl-alpha-D-glucosamine => UDP-2-acetamido-2,6-dideoxy-beta-L-arabino-hexos-4-ulose. UDP-N-acetyl-alpha-D-glucosamine <=> UDP-2-acetamido-2,6-dideoxy-beta-L-arabino-hexos-4-ulose + H2O (R09697, EC 4.2.1.115). Catalysed by UDP-N-acetylglucosamine 4,6-dehydratase: HPSH417_04070.
(2) UDP-2-acetamido-2,6-dideoxy-beta-L-arabino-hexos-4-ulose => UDP-4-amino-4,6-dideoxy-N-acetyl-beta-L-altrosamine. UDP-4-amino-4,6-dideoxy-N-acetyl-beta-L-altrosamine + 2-Oxoglutarate <=> UDP-2-acetamido-2,6-dideoxy-beta-L-arabino-hexos-4-ulose + L-Glutamate (R09825, EC 2.6.1.92). Catalysed by UDP-4-amino-4,6-dideoxy-L-N-acetyl-beta-L-altrosamine transaminase: HPSH417_05135.
(3) UDP-4-amino-4,6-dideoxy-N-acetyl-beta-L-altrosamine => UDP-2,4-bis(acetamido)-2,4,6-trideoxy-beta-L-altropyranose. UDP-4-amino-4,6-dideoxy-N-acetyl-beta-L-altrosamine + Acetyl-CoA <=> UDP-2,4-bis(acetamido)-2,4,6-trideoxy-beta-L-altropyranose + CoA (R09842, EC 2.3.1.202). Catalysed by UDP-4-amino-4,6-dideoxy-N-acetyl-beta-L-altrosamine N-acetyltransferase: HPSH417_01640.
(4) UDP-2,4-bis(acetamido)-2,4,6-trideoxy-beta-L-altropyranose => 2,4-Bis(acetamido)-2,4,6-trideoxy-beta-L-altropyranose. UDP-2,4-bis(acetamido)-2,4,6-trideoxy-beta-L-altropyranose + H2O <=> 2,4-Bis(acetamido)-2,4,6-trideoxy-beta-L-altropyranose + UDP (R09834, EC 3.6.1.57). Catalysed by UDP-2,4-diacetamido-2,4,6-trideoxy-beta-L-altropyranose hydrolase: HPSH417_01635.
(5) 2,4-Bis(acetamido)-2,4,6-trideoxy-beta-L-altropyranose => Pseudaminic acid. 2,4-Bis(acetamido)-2,4,6-trideoxy-beta-L-altropyranose + Phosphoenolpyruvate + H2O <=> Pseudaminic acid + Orthophosphate (R09841, EC 2.5.1.97). Catalysed by pseudaminic acid synthase: HPSH417_00875.
(6) Pseudaminic acid => CMP-pseudaminic acid. Pseudaminic acid + CTP <=> CMP-pseudaminic acid + Diphosphate (R09843, EC 2.7.7.81). Catalysed by pseudaminic acid cytidylyltransferase: HPSH417_01630.

ADP-LDmanHep biosynthesis, sedoheptulose-7P => ADP-LDmanHep (module M00064, complete in this genome):
(1) Sedoheptulose 7-phosphate <=> D-glycero-beta-D-manno-Heptose 7-phosphate (R05645, EC 5.3.1.28). Catalysed by D-sedoheptulose 7-phosphate isomerase: HPSH417_04180.
(2) D-glycero-beta-D-manno-Heptose 7-phosphate => D-glycero-beta-D-manno-Heptose 1,7-bisphosphate. ATP + D-glycero-beta-D-manno-Heptose 7-phosphate <=> ADP + D-glycero-beta-D-manno-Heptose 1,7-bisphosphate (R05646, EC 2.7.1.167). Catalysed by D-beta-D-heptose 7-phosphate kinase / D-beta-D-heptose 1-phosphate adenosyltransferase: HPSH417_04185.
(3) D-glycero-beta-D-manno-Heptose 1,7-bisphosphate => D-glycero-beta-D-manno-Heptose 1-phosphate. D-glycero-beta-D-manno-Heptose 1,7-bisphosphate + H2O <=> D-glycero-beta-D-manno-Heptose 1-phosphate + Orthophosphate (R05647, EC 3.1.3.82). Catalysed by D-glycero-D-manno-heptose 1,7-bisphosphate phosphatase: HPSH417_04195.
(4) D-glycero-beta-D-manno-Heptose 1-phosphate => ADP-D-glycero-beta-D-manno-heptose. ATP + D-glycero-beta-D-manno-Heptose 1-phosphate <=> Diphosphate + ADP-D-glycero-beta-D-manno-heptose (R05644, EC 2.7.7.70). Catalysed by D-beta-D-heptose 7-phosphate kinase / D-beta-D-heptose 1-phosphate adenosyltransferase: HPSH417_04185.
(5) ADP-D-glycero-beta-D-manno-heptose <=> ADP-L-glycero-beta-D-manno-heptose (R05176, EC 5.1.3.20). Catalysed by ADP-L-glycero-D-manno-heptose 6-epimerase: HPSH417_04190.

CMP-KDO biosynthesis, ribulose-5P => CMP-KDO (module M00063, complete in this genome):
(1) D-Ribulose 5-phosphate => D-Arabinose 5-phosphate. D-Arabinose 5-phosphate <=> D-Ribulose 5-phosphate (R01530, EC 5.3.1.13). Catalysed by arabinose-5-phosphate isomerase: HPSH417_06930.
(2) D-Arabinose 5-phosphate => 3-Deoxy-D-manno-octulosonate 8-phosphate. 3-Deoxy-D-manno-octulosonate 8-phosphate + Orthophosphate <=> Phosphoenolpyruvate + D-Arabinose 5-phosphate + H2O (R03254, EC 2.5.1.55). Catalysed by 2-dehydro-3-deoxyphosphooctonate aldolase (KDO 8-P synthase): HPSH417_00015.
(3) 3-Deoxy-D-manno-octulosonate 8-phosphate => 3-Deoxy-D-manno-octulosonate. 3-Deoxy-D-manno-octulosonate 8-phosphate + H2O <=> 3-Deoxy-D-manno-octulosonate + Orthophosphate (R03350, EC 3.1.3.45). Catalysed by 3-deoxy-D-manno-octulosonate 8-phosphate phosphatase (KDO 8-P phosphatase): HPSH417_07965.
(4) 3-Deoxy-D-manno-octulosonate => CMP-3-deoxy-D-manno-octulosonate. CTP + 3-Deoxy-D-manno-octulosonate <=> Diphosphate + CMP-3-deoxy-D-manno-octulosonate (R03351, EC 2.7.7.38). Catalysed by 3-deoxy-manno-octulosonate cytidylyltransferase (CMP-KDO synthetase): HPSH417_01160.

UDP-Glc biosynthesis, Glc => UDP-Glc (module M00549, complete in this genome):
(1) alpha-D-Glucose => alpha-D-Glucose 6-phosphate. ATP + alpha-D-Glucose <=> ADP + alpha-D-Glucose 6-phosphate (R01786, EC 2.7.1.2). Catalysed by glucokinase: glk (HPSH417_05205).
(2) alpha-D-Glucose 6-phosphate => D-Glucose 1-phosphate. D-Glucose 1-phosphate <=> alpha-D-Glucose 6-phosphate (R00959, EC 5.4.2.2). Catalysed by phosphomannomutase / phosphoglucomutase: HPSH417_06265.
(3) D-Glucose 1-phosphate => UDP-glucose. UTP + D-Glucose 1-phosphate <=> Diphosphate + UDP-glucose (R00289, EC 2.7.7.9). Catalysed by UTP--glucose-1-phosphate uridylyltransferase: HPSH417_03125.

GDP-L-Fuc biosynthesis, GDP-Man => GDP-L-Fuc (module M01016, complete in this genome):
(1) GDP-mannose => GDP-4-dehydro-6-deoxy-D-mannose. GDP-mannose <=> GDP-4-dehydro-6-deoxy-D-mannose + H2O (R00888, EC 4.2.1.47). Catalysed by GDPmannose 4,6-dehydratase: HPSH417_00195.
(2) GDP-4-dehydro-6-deoxy-D-mannose => GDP-L-fucose. GDP-L-fucose + NADP+ <=> GDP-4-dehydro-6-deoxy-D-mannose + NADPH + H+ (R05692, EC 1.1.1.271). Catalysed by GDP-L-fucose synthase: HPSH417_00200.

GDP-D-Rha4N biosynthesis, Fru-6P => GDP-D-Rha4N (module M01006, partly present):
(1) D-Fructose 6-phosphate <=> D-Mannose 6-phosphate. Reaction R00772. No gene is listed for this step.
(2) D-Mannose 6-phosphate <=> D-Mannose 1-phosphate (R01818, EC 5.4.2.8). Catalysed by phosphomannomutase / phosphoglucomutase: HPSH417_06265.
(3) D-Mannose 1-phosphate => GDP-mannose. GTP + D-Mannose 1-phosphate <=> Diphosphate + GDP-mannose (R00885, EC 2.7.7.13). Catalysed by mannose-1-phosphate guanylyltransferase: HPSH417_00190.
(4) GDP-mannose => GDP-4-dehydro-6-deoxy-D-mannose. Reaction R00888 (HPSH417_00195), as in step 1 of module M01016.
(5) GDP-4-dehydro-6-deoxy-D-mannose => GDP-4-amino-4,6-dideoxy-alpha-D-mannose. Reaction R10460. No gene is listed for this step.

GDP-DDmanHep biosynthesis, sedoheptulose-7P => GDP-DDmanHep (module M01028, partly present):
(1) Sedoheptulose 7-phosphate <=> D-glycero-alpha-D-manno-Heptose 7-phosphate (R09769, EC 5.3.1.28). Catalysed by D-sedoheptulose 7-phosphate isomerase: HPSH417_04180.
(2) D-glycero-alpha-D-manno-Heptose 7-phosphate => D-glycero-alpha-D-manno-Heptose 1,7-bisphosphate. Reaction R09770. No gene is listed for this step.
(3) D-glycero-alpha-D-manno-Heptose 1,7-bisphosphate => D-glycero-alpha-D-manno-Heptose 1-phosphate. D-glycero-alpha-D-manno-Heptose 1,7-bisphosphate + H2O <=> D-glycero-alpha-D-manno-Heptose 1-phosphate + Orthophosphate (R09771, EC 3.1.3.83). Catalysed by D-glycero-D-manno-heptose 1,7-bisphosphate phosphatase: HPSH417_04195.
(4) D-glycero-alpha-D-manno-Heptose 1-phosphate => GDP-D-glycero-alpha-D-manno-heptose. Reaction R09772. No gene is listed for this step.

Further reactions:
- UDP-N-acetyl-alpha-D-glucosamine => N-Acetyl-D-mannosamine. UDP-N-acetyl-alpha-D-glucosamine + H2O <=> N-Acetyl-D-mannosamine + UDP (R00414, EC 3.2.1.183). Catalysed by UDP-N-acetylglucosamine 2-epimerase (hydrolysing): HPSH417_04100.
- UDP-N-acetyl-2-amino-2-deoxy-D-glucuronate => UDP-2-acetamido-2-deoxy-alpha-D-ribo-hex-3-uluronate. UDP-N-acetyl-2-amino-2-deoxy-D-glucuronate + NAD+ <=> UDP-2-acetamido-2-deoxy-alpha-D-ribo-hex-3-uluronate + NADH + H+ (R10140, EC 1.1.1.335). Catalysed by UDP-N-acetyl-2-amino-2-deoxyglucuronate dehydrogenase: HPSH417_03260.
- N,N'-Diacetyllegionaminate => CMP-N,N'-diacetyllegionaminate. CTP + N,N'-Diacetyllegionaminate <=> CMP-N,N'-diacetyllegionaminate + Diphosphate (R10182, EC 2.7.7.82). Catalysed by CMP-N,N'-diacetyllegionaminic acid synthase: HPSH417_04095.
- UDP-glucose <=> UDP-alpha-D-galactose (R00291, EC 5.1.3.2). Catalysed by UDP-glucose 4-epimerase: HPSH417_05160.
- alpha-D-Glucose 6-phosphate <=> D-Fructose 6-phosphate (R13199, EC 5.3.1.9). Catalysed by glucose-6-phosphate isomerase: pgi (HPSH417_05710).

Modules complete in this genome:
- CMP-KDO biosynthesis, ribulose-5P => CMP-KDO (M00063)
- ADP-LDmanHep biosynthesis, sedoheptulose-7P => ADP-LDmanHep (M00064)
- UDP-Glc biosynthesis, Glc => UDP-Glc (M00549)
- UDP-GlcNAc biosynthesis, prokaryotes, Fru-6P => UDP-GlcNAc (M00909)
- UDP-MurNAc biosynthesis, Fru-6P => UDP-MurNAc (M00995)
- GDP-L-Fuc biosynthesis, GDP-Man => GDP-L-Fuc (M01016)
- CMP-Pse5Ac7Ac biosynthesis, UDP-GlcNAc => CMP-Pse5Ac7Ac (M01007)
